MetaCyc:ornithine-citrulline shuttle in an organism or community that the file does not name
Subsystem of Model Exported from COBRA Toolbox (emilpaulitz/PCM), a genome-scale metabolic model of an organism or community that the file does not name. It holds 3 reactions and 4 genes.

1. Carbamoyl-phosphate:L-ornithine carbamoyltransferase, EC 2.1.3.3
   L-Ornithine + Carbamoyl phosphate <=> Orthophosphate + L-Citrulline  (chloroplast)
   Genes: ATTanz_1_1G67150

2. CBP synthase, EC 6.3.5.5
   H2O, water + 2 Adenosine 5-triphosphate + Glutamine + Bicarbonate => 2 Adenosine 5-diphosphate + Orthophosphate + Glutamate + 2 H+, proton + Carbamoyl phosphate  (chloroplast)
   Genes: ATTanz_1_1G36510 and ATTanz_1_3G36820

3. Gln synthetase, EC 6.3.1.2
   Adenosine 5-triphosphate + Ammonia + Glutamate => Adenosine 5-diphosphate + Orthophosphate + Glutamine + H+, proton  (chloroplast)
   Genes: ATTanz_1_5G36720